Lactobacillus ceti DSM 22408 (Tjmoutinho/Lactobacillus): Glycolysis / Gluconeogenesis
Organism: Ligilactobacillus ceti DSM 22408
18 reactions and 22 genes.
The model file names no subsystems; reactions are grouped by the subsystem or pathway that their identifiers have in BiGG, VMH, KEGG or MetaCyc, so a group may be only a fragment of its pathway.

1. ATP:oxaloacetate carboxy-lyase (transphosphorylating;phosphoenolpyruvate-forming) (rxn00247_c), EC 4.1.1.49
   ATP + Oxaloacetate -> ADP + CO2 + Phosphoenolpyruvate  (cytosol)
   Genes: 1122146_._4_._peg_._1090

2. ITP:oxaloacetate carboxy-lyase (adding ITP; phosphoenolpyruvate-forming) (rxn00519_c), EC 4.1.1.32
   Oxaloacetate + ITP <-> CO2 + Phosphoenolpyruvate + IDP  (cytosol)
   Genes: 1122146_._4_._peg_._560

3. ATP:pyruvate 2-O-phosphotransferase (rxn00148_c), EC 2.7.1.40
   ATP + Pyruvate <-> ADP + Phosphoenolpyruvate + H+  (cytosol)
   Genes: 1122146_._4_._peg_._948

4. 2-phospho-D-glycerate hydro-lyase (phosphoenolpyruvate-forming) (rxn00459_c), EC 4.2.1.11
   2-Phospho-D-glycerate <-> H2O + Phosphoenolpyruvate  (cytosol)
   Genes: 1122146_._4_._peg_._1102

5. D-Glyceraldehyde-3-phosphate:NAD+ oxidoreductase(phosphorylating) (rxn00781_c), EC 1.2.1.12, 1.2.1.59
   NAD + Phosphate + Glyceraldehyde3-phosphate <-> NADH + H+ + 1,3-Bisphospho-D-glycerate  (cytosol)
   Genes: 1122146_._4_._peg_._1105

6. ATP:3-phospho-D-glycerate 1-phosphotransferase (rxn01100_c), EC 2.7.2.3
   ATP + 3-Phosphoglycerate <-> ADP + 1,3-Bisphospho-D-glycerate  (cytosol)
   Genes: 1122146_._4_._peg_._1104

7. 3-phospho-D-glycerate 1,2-phosphomutase (rxn01216_c), EC 5.4.2.1, 5.4.2.4
   H+ + 1,3-Bisphospho-D-glycerate <-> DPG  (cytosol)
   Genes: 1122146_._4_._peg_._255

8. GTP:oxaloacetate carboxy-lyase (adding GTP;phosphoenolpyruvate-forming) (rxn00305_c), EC 4.1.1.32
   Oxaloacetate + GTP -> CO2 + GDP + Phosphoenolpyruvate  (cytosol)
   Genes: 1122146_._4_._peg_._560

9. (S)-Lactate:NAD+ oxidoreductase (rxn00499_c), EC 1.1.1.27
   NAD + L-Lactate <-> NADH + Pyruvate + H+  (cytosol)
   Genes: 1122146_._4_._peg_._166 or 1122146_._4_._peg_._166

10. pyruvate:thiamin diphosphate acetaldehydetransferase (decarboxylating) (rxn00011_c), EC 1.2.4.1, 2.2.1.6, 4.1.1.1
   Pyruvate + TPP + H+ -> CO2 + 2-Hydroxyethyl-ThPP  (cytosol)
   Genes: 1122146_._4_._peg_._1248 or (1122146_._4_._peg_._104 and 1122146_._4_._peg_._105)

11. 2-(alpha-Hydroxyethyl)thiamine diphosphate:lipoamide (rxn02342_c), EC 1.2.4.1
   Lipoamide + 2-Hydroxyethyl-ThPP <-> TPP + S-Acetyldihydrolipoamide  (cytosol)
   Genes: 1122146_._4_._peg_._104 and 1122146_._4_._peg_._105

12. acetyl-CoA:enzyme N6-(dihydrolipoyl)lysine S-acetyltransferase (rxn01871_c), EC 2.3.1.12
   Acetyl-CoA + Dihydrolipoamide <-> CoA + S-Acetyldihydrolipoamide  (cytosol)
   Genes: 1122146_._4_._peg_._106

13. D-glyceraldehyde-3-phosphate aldose-ketose-isomerase (rxn00747_c), EC 5.3.1.1
   Glyceraldehyde3-phosphate <-> Glycerone-phosphate  (cytosol)
   Genes: 1122146_._4_._peg_._1103

14. 2-Phospho-D-glycerate 2,3-phosphomutase (rxn01106_c), EC 5.4.2.1, 5.4.2.11, 5.4.2.12
   2-Phospho-D-glycerate <-> 3-Phosphoglycerate  (cytosol)
   Genes: 1122146_._4_._peg_._1027 or 1122146_._4_._peg_._390

15. Ethanol:NAD+ oxidoreductase (rxn00543_c), EC 1.1.1.1, 1.1.1.71
   NAD + Ethanol <-> NADH + H+ + Acetaldehyde  (cytosol)
   Genes: (1122146_._4_._peg_._134 or 1122146_._4_._peg_._135 or 1122146_._4_._peg_._241 or 1122146_._4_._peg_._242 or 1122146_._4_._peg_._243) or (1122146_._4_._peg_._134 or 1122146_._4_._peg_._135 or 1122146_._4_._peg_._241 or 1122146_._4_._peg_._242 or 1122146_._4_._peg_._243)

16. alpha-D-Glucose 1-phosphate 1,6-phosphomutase (rxn00704_c), EC 5.4.2.2, 5.4.2.5
   Glucose-1-phosphate <-> D-glucose-6-phosphate  (cytosol)
   Genes: 1122146_._4_._peg_._881

17. alpha-D-Glucose 6-phosphate ketol-isomerase (rxn01977_c), EC 5.1.3.15, 5.3.1.9
   D-glucose-6-phosphate <-> beta-D-Glucose 6-phosphate  (cytosol)
   Genes: 1122146_._4_._peg_._1136

18. beta-D-Glucose 6-phosphate ketol-isomerase (rxn02380_c), EC 5.3.1.9
   beta-D-Glucose 6-phosphate <-> D-fructose-6-phosphate  (cytosol)
   Genes: 1122146_._4_._peg_._1136